Arginine and proline metabolism - Mycoplasmoides gallisepticum NY01_2001.047-5-1P
KEGG pathway mgt00330
Organism: Mycoplasmoides gallisepticum NY01_2001.047-5-1P (Prokaryotes > Bacteria > Mycoplasmatota > Mycoplasmoides)
Derived from the reference map by orthology, which does not show that the pathway is active here.
Class: Metabolism > Amino acid metabolism

Reactions:
N4-Acetylaminobutanal => 4-Acetamidobutanoate. N4-Acetylaminobutanal + NAD+ + H2O <=> 4-Acetamidobutanoate + NADH + H+ (R05050, EC 1.2.1.3). Catalysed by aldehyde dehydrogenase (NAD+): HFMG01NYA_5345, HFMG01NYA_5506.
4-Aminobutyraldehyde => 4-Aminobutanoate. 4-Aminobutyraldehyde + NADP+ + H2O <=> 4-Aminobutanoate + NADPH + H+ (R01986, EC 1.2.1.3). Catalysed by aldehyde dehydrogenase (NAD+): HFMG01NYA_5345, HFMG01NYA_5506.
4-Aminobutyraldehyde => 4-Aminobutanoate. 4-Aminobutyraldehyde + NAD+ + H2O <=> 4-Aminobutanoate + NADH + H+ (R02549, EC 1.2.1.3). Catalysed by aldehyde dehydrogenase (NAD+): HFMG01NYA_5345, HFMG01NYA_5506.
